Mycolic acid biosynthesis - Salmonella enterica subsp. enterica serovar Enteritidis OLF-SE1-1019-1
KEGG pathway senl00074
Organism: Salmonella enterica subsp. enterica serovar Enteritidis OLF-SE1-1019-1 (Prokaryotes > Bacteria > Enterobacteria > Salmonella)
Derived from the reference map by orthology, which does not show that the pathway is active here.
Class: Metabolism > Lipid metabolism

## Reactions
- Malonyl-CoA + Acyl-carrier protein => Malonyl-[acyl-carrier protein]. Malonyl-CoA + Acyl-carrier protein <=> CoA + Malonyl-[acyl-carrier protein] (R01626, EC 2.3.1.39). Catalysed by [acyl-carrier-protein] S-malonyltransferase: IY59_09860.
- Apo-[acyl-carrier protein] => Acyl-carrier protein. CoA + Apo-[acyl-carrier protein] <=> Adenosine 3',5'-bisphosphate + Acyl-carrier protein (R01625, EC 2.7.8.7). Catalysed by holo-[acyl-carrier protein] synthase: acpS (IY59_13305); enterobactin synthetase component D / holo-[acyl-carrier protein] synthase: IY59_02885.
